A KEGG organism pathway
Organism: Geomonas oryzisoli (Prokaryotes > Bacteria > Thermodesulfobacteriota > Geomonas)
Derived from the reference map by orthology, which does not show that the pathway is active here.
Only part of this genome's gene assignments is listed here.

Reaction sequence 1 (genes listed for only part of it)
1) Sulfate => Adenylyl sulfate. ATP + Sulfate <=> Diphosphate + Adenylyl sulfate (R00529, EC 2.7.7.4). Catalysed by bifunctional enzyme CysN/CysC: KP004_14760; sulfate adenylyltransferase subunit 1: cysN (KP004_10740), KP004_12080; sulfate adenylyltransferase subunit 2: cysD (KP004_10745), KP004_12085, KP004_14755.
2) Adenylyl sulfate => 3'-Phosphoadenylyl sulfate. ATP + Adenylyl sulfate <=> ADP + 3'-Phosphoadenylyl sulfate (R00509, EC 2.7.1.25). Catalysed by adenylylsulfate kinase: cysC (KP004_14750); bifunctional enzyme CysN/CysC: KP004_14760.
3) 3'-Phosphoadenylyl sulfate => Sulfite. Thioredoxin + 3'-Phosphoadenylyl sulfate <=> Thioredoxin disulfide + Sulfite + Adenosine 3',5'-bisphosphate (R02021, EC 1.8.4.8). Catalysed by phosphoadenosine phosphosulfate reductase: KP004_10750.
4) Sulfite => Hydrogen sulfide. Reaction R00858 or R00859.

Further reactions
Hydrogen sulfide => L-Cysteine. O-Acetyl-L-serine + Hydrogen sulfide <=> L-Cysteine + Acetate (R00897, EC 2.5.1.47). Catalysed by cysteine synthase: cysK (KP004_08815).

The pathway described above: Sulfur cycle - Geomonas oryzisoli
KEGG pathway ger01320
Class: Pathway map

Sulfur is one of the six most common chemical elements CHNOPS that constitute living organisms. This map shows a biogeochemical cycle of sulfur compounds and how different microorganisms are responsible for chemical transformations under different environments including atmospheric, hydrospheric and lithospheric environments. Details of chemical reactions and responsible enzymes are shown in map00920 for Sulfur metabolism. Here chemical transformations are represented by KEGG modules, including sulfur reduction from elemental sulfur to hydrogen sulfide by sulfur-reducing bacteria and archaea, sulfide oxidation from hydrogen sulfide to elemental sulfur by sulfur-oxidizing phototrophs, sulfur oxidataion from thiosulfate to sulfate by sulfur-oxidizing chemotrophs, dissimilatory sulfate reduction by sulfate-reducing bacteria and archaea, and assimilatory sulfate reduction by both prokaryotes and eukaryotes excluding animals.

Modules complete in this genome
Cysteine biosynthesis, serine => cysteine (M00021)
